L-lysine biosynthesis I in Fusobacterium mortiferum ATCC 9817
Subsystem of Generated by homology with MetaCyc database (JunGeng/Microbiota-D3), a genome-scale metabolic model of Fusobacterium mortiferum ATCC 9817. It holds 6 reactions and 6 genes.

- L-aspartate 4-semialdehyde + pyruvate -> (2S,4S)-4-hydroxy-2,3,4,5-tetrahydrodipicolinate + H+ + H2O in the system. 4-hydroxy-tetrahydrodipicolinate synthase (EC 4.3.3.7), encoded by dapA [WP_005884872.1]. PMID 20503968. KEGG R10147, R02292.
- (2S,4S)-4-hydroxy-2,3,4,5-tetrahydrodipicolinate + NADH-P-OR-NOP + H+ -> (S)-2,3,4,5-tetrahydrodipicolinate + NAD(P)+ + H2O in the system. 4-hydroxy-tetrahydrodipicolinate reductase (EC 1.17.1.8), encoded by dapB [WP_005884870.1]. PMID 4378965. Rhea 35333; KEGG R04199, R04198.
- L,L-diaminopimelate <-> meso-diaminopimelate in the system. diaminopimelate epimerase (EC 5.1.1.7), encoded by dapF [WP_005886543.1]. Rhea 15396; KEGG R02735.
- meso-diaminopimelate + H+ -> CO2 + L-lysine in the system. diaminopimelate decarboxylase (EC 4.1.1.20), encoded by lysA [WP_005886541.1]. Rhea 15102; KEGG R00451.
- ATP + L-aspartate -> ADP + L-aspartyl-4-phosphate in the system. aspartate kinase;aspartokinase (EC 2.7.2.4), encoded by C4N19_RS08245 [WP_005884876.1]. Rhea 23779; KEGG R00480.
- L-aspartate 4-semialdehyde + NADP+ + phosphate <-> L-aspartyl-4-phosphate + NADPH + H+ in the system. aspartate semialdehyde dehydrogenase;aspartate-beta-semialdehyde dehydrogenase;aspartate-semialdehyde dehydrogenase (EC 1.2.1.11), encoded by C4N19_RS08240 [WP_005884874.1]. Rhea 24287; KEGG R02291.

Genes: dapA, dapF, lysA, dapB, C4N19_RS08245, C4N19_RS08240